EMBL GEMs Bacteroides thetaiotaomicron VPI 5482: Pyruvate metabolism
Organism: Bacteroides thetaiotaomicron VPI 5482
6 reactions and 8 genes.
The model file names no subsystems; reactions are grouped by the subsystem or pathway that their identifiers have in BiGG, VMH, KEGG or MetaCyc, so a group may be only a fragment of its pathway.

reaction | equation | compartment | EC | gene rule | PMID
ACKr: Acetate kinase | Acetate + ATP <=> Acetyl phosphate + ADP | cytosol | 2.7.2.15 | NP_809617.1 or NP_812604.1 | -
PTAr: Phosphotransacetylase | Acetyl-CoA + Phosphate <=> Acetyl phosphate + CoA | cytosol | 2.3.1.8 | NP_811464.1 or NP_812603.1 | -
ALR3: Aldose reductase (acetol) | Acetol + H+ + NADPH => (S)-Propane-1,2-diol + NADP+ | cytosol | - | - | -
LALDO: D-Lactaldehyde NAD+ oxidoreductase (glutathione-formylating) | Reduced glutathione + D-Lactaldehyde + NAD+ <=> H+ + (R)-S-Lactoylglutathione + NADH | cytosol | - | NP_813423.1 | -
LDH_D: D-lactate dehydrogenase | D-Lactate + NAD+ <=> H+ + NADH + Pyruvate | cytosol | 1.1.1.28 | NP_810488.1 | -
PFL: Pyruvate formate lyase | CoA + Pyruvate => Acetyl-CoA + Formate | cytosol | 2.3.1.54 | NP_813649.1 or (NP_813648.1 and NP_813649.1) | -